Peptidoglycan biosynthesis in Neisseria gonorrhoeae FA 1090
Subsystem of KBase model GCF_000006845.1, a genome-scale metabolic model of Neisseria gonorrhoeae FA 1090. It holds 7 reactions and 4 genes.
The model file names no subsystems; reactions are grouped by the subsystem or pathway that their identifiers have in BiGG, VMH, KEGG or MetaCyc, so a group may be only a fragment of its pathway.

1. Undecaprenyl-diphosphate phosphohydrolase, EC 3.6.1.27
   H2O + Bactoprenyl diphosphate => Phosphate + 2 H+ + Undecaprenylphosphate  (cytosol)
   Genes: NGO1547

2. UDPMurAc(oyl-L-Ala-D-gamma-Glu-L-Lys-D-Ala-D-Ala):undecaprenyl-phosphate phospho-N-acetylmuramoyl-pentapeptide-transferase, EC 2.7.8.13
   Undecaprenylphosphate + UDPMurAc(oyl-L-Ala-D-gamma-Glu-L-Lys-D-Ala-D-Ala) <=> UMP + MurAc(oyl-L-Ala-D-gamma-Glu-L-Lys-D-Ala-D-Ala)-diphospho- undecaprenol  (cytosol)
   Genes: NGO1537

3. UDP-N-acetylmuramoyl-L-alanyl-gamma-D-glutamyl-meso-2,6-diaminopimeloyl-D-alanyl-D-alanine:undecaprenyl-phosphate phospho-N-acetylmuramoyl-pentapeptide-transferase, EC 2.7.8.13
   Undecaprenylphosphate + UDP-N-acetylmuramoyl-L-alanyl-D-glutamyl-6-carboxy-L-lysyl-D-alanyl- D-alanine <=> UMP + Undecaprenyl-diphospho-N-acetylmuramoyl-L-alanyl-D-glutamyl-meso-2-6-diaminopimeloyl-D-alanyl-D-alanine  (cytosol)
   Genes: NGO1537

4. UDP-N-acetyl-D-glucosamine:undecaprenyl-diphospho-N-acetylmuramoyl-L-alanyl-gamma-D-glutamyl-meso-2,6-diaminopimeloyl-D-alanyl-D-alanine 4-beta-N-acetylglucosaminlytransferase, EC 2.4.1.227
   UDP-N-acetylglucosamine + Undecaprenyl-diphospho-N-acetylmuramoyl-L-alanyl-D-glutamyl-meso-2-6-diaminopimeloyl-D-alanyl-D-alanine <=> UDP + Undecaprenyl-diphospho-N-acetylmuramoyl--N-acetylglucosamine-L-ala-D-glu-meso-2-6-diaminopimeloyl-D-ala-D-ala  (cytosol)
   Genes: NGO1533

5. Undecaprenyl-diphospho-N-acetylmuramoyl-(N-acetylglucosamine)-, EC 6.3.1.2
   ATP + NH3 + Undecaprenyl-diphospho-N-acetylmuramoyl--N-acetylglucosamine-L-ala-D-glu-meso-2-6-diaminopimeloyl-D-ala-D-ala => ADP + Phosphate + H+ + Undecaprenyl-diphospho-N-acetylmuramoyl-(N-acetylglucosamine)-L-alanyl-D-glutaminyl-meso-2,6-diaminopimeloyl-D-alanyl-D-alanine  (cytosol)
   Genes: NGO1600

6. UDP-N-acetyl-D-glucosamine:N-acetyl-alpha-D-muramyl(oyl-L-Ala-gamma-D-Glu-L-Lys-D-Ala-D-Ala)-diphosphoundecaprenol 4-beta-N-acetylglucosaminlytransferase, EC 2.4.1.227
   UDP-N-acetylglucosamine + MurAc(oyl-L-Ala-D-gamma-Glu-L-Lys-D-Ala-D-Ala)-diphospho- undecaprenol <=> UDP + Undecaprenyl-diphospho-N-acetylmuramoyl-(N-acetylglucosamine)-L-alanyl-gamma-D-glutamyl-L-lysyl-D-alanyl-D-alanine  (cytosol)
   Genes: NGO1533

7. Undecaprenyl-diphospho-N-acetylmuramoyl-(N-acetylglucosamine)-L-alanyl-gamma-D-glutamyl-L-lysyl-D-alanyl-D-alanine:ammonia ligase (ADP-forming), EC 6.3.5.-
   ATP + NH3 + Undecaprenyl-diphospho-N-acetylmuramoyl-(N-acetylglucosamine)-L-alanyl-gamma-D-glutamyl-L-lysyl-D-alanyl-D-alanine => ADP + Phosphate + H+ + Undecaprenyl-diphospho-N-acetylmuramoyl-(N-acetylglucosamine)-L-alanyl-D-isoglutaminyl-L-lysyl-D-alanyl-D-alanine  (cytosol)
   Genes: NGO1600

Genes: NGO1533, NGO1537, NGO1600, NGO1547